Path2Models BMID000000140466: Lipoic acid metabolism
Organism: Macaca mulatta
5 reactions and 3 genes.
The model assigns no subsystems; reactions are grouped by the KEGG pathway of their KEGG reaction, so a group may be only a fragment of its pathway. Arrows are two-way because the pipeline did not curate directions.

1. protein N6-(octanoyl)lysine:sulfur sulfurtransferase, EC 2.8.1.8
   2 5'-deoxyadenosine + 2 L-methionine zwitterion + a [lipoyl-carrier protein] N6-lipoyl-L-lysine <=> 2 S-adenosyl-L-methionine + Protein N6-(octanoyl)lysine + 2 a sulfur acceptor  (intracellular)
   Genes: LIAS

2. octanoyl-[acp]:protein N6-octanoyltransferase, EC 2.3.1.181
   apoprotein + octanoyl-[acyl-carrier protein] <=> Protein N6-(octanoyl)lysine + holo-[acyl-carrier protein]  (intracellular)
   Genes: LIPT2

3. lipoyl-[acp]:protein N6-lipoyltransferase, EC 2.3.1.181
   holo-[acyl-carrier protein] + a [lipoyl-carrier protein] N6-lipoyl-L-lysine <=> Lipoyl-[acp] + apoprotein  (intracellular)
   Genes: LIPT2

4. octanoyl-[acp]:sulfur sulfurtransferase, EC 2.8.1.8
   2 5'-deoxyadenosine + 2 L-methionine zwitterion + Lipoyl-[acp] <=> 2 S-adenosyl-L-methionine + 2 a sulfur acceptor + octanoyl-[acyl-carrier protein]  (intracellular)
   Genes: LIAS

5. R07771, EC 2.7.7.63
   AMP + a [lipoyl-carrier protein] N6-lipoyl-L-lysine <=> lipoyl-AMP(1-) + apoprotein  (intracellular)
   Genes: LIPT1

Genes: LIAS, LIPT2, LIPT1